indole-3-acetate biosynthesis III (bacteria) in an organism or community that the file does not name
Subsystem of B_wexlerae (DriesClose/Validation-PaRMMoSaHN), a genome-scale metabolic model of an organism or community that the file does not name. It holds 7 reactions and 1 gene.

reaction | equation | compartment | EC | gene rule | PMID
rxn00231_c0: Acetamide amidohydrolase | H2O + Acetamide => NH3 + Acetate | cytosol | 3.5.1.4 | KMAKEL_01105 | -
rxn01843_c0: 2-phenylacetamide amidohydrolase | H2O + H+ + 2-Phenylacetamide => NH3 + PACT | cytosol | 3.5.1.4 | KMAKEL_01105 | -
rxn02222_c0: Indole-3-acetamide amidohydrolase | H2O + Indole-3-acetamide => NH3 + Indoleacetate | cytosol | 3.5.1.4 | KMAKEL_01105 | -
rxn02275_c0: 4-Guanidinobutanamide amidohydrolase | H2O + 4-Guanidinobutanamide => NH3 + 4-Guanidinobutanoate | cytosol | 3.5.1.4 | KMAKEL_01105 | -
rxn03839_c0: AMID5 | H2O + Acrylamide => NH3 + Acrylate | cytosol | 3.5.1.4 | KMAKEL_01105 | -
rxn03869_c0: Acylamide aminohydrolase | H2O + Benzamide => NH3 + Benzoate | cytosol | 3.5.1.4 | KMAKEL_01105 | -
rxn06522_c0: Monocarboxylic acid amide amidohydrolase | H2O + Monocarboxylic acid amide => NH3 + Carboxylic acid | cytosol | 3.5.1.4 | KMAKEL_01105 | -